Model Exported from COBRA Toolbox (emilpaulitz/PCM): MetaCyc:methylerythritol phosphate pathway II
Organism: an organism or community that the file does not name
15 reactions and 9 genes.

reaction | equation | compartment | EC | gene rule | PMID
CDPMEK_h: CDP-ME_kinase | Adenosine 5-triphosphate + 4-Cytidine_5-diphospho-2-C-methyl-D-erythritol + 0.487235 prot_G00489 => Adenosine 5-diphosphate + H+, proton + 2-Phospho-4-cytidine_5-diphospho-2-C-methyl-D-erythritol | chloroplast | 2.7.1.148 | ATAre_6_2G26050 | -
DXPRI_h_REV: 1-deoxy-D-xylulose-5-phosphate_isomeroreductase (reversible) | NADPH + H+, proton + 1-Deoxy-D-xylulose_5-phosphate + 2.72885 prot_G01423 => NADP+ + 2-C-Methyl-D-erythritol_4-phosphate | chloroplast | 1.1.1.267 | ATAre_6_5G60790 | -
DXPRI_h: 1-deoxy-D-xylulose-5-phosphate_isomeroreductase | NADP+ + 2-C-Methyl-D-erythritol_4-phosphate + 2.72885 prot_G01423 => NADPH + H+, proton + 1-Deoxy-D-xylulose_5-phosphate | chloroplast | 1.1.1.267 | ATAre_6_5G60790 | -
DXS_h_EXP_1: 1-deoxy-D-xylulose-5-phosphate_synthase | Pyruvate + H+, proton + Glyceraldehyde 3-phosphate + 31.685 prot_G00925 => 1-Deoxy-D-xylulose_5-phosphate + CO2, carbon dioxide | chloroplast | 2.2.1.7 | ATAre_6_3G30640 | -
DXS_h_EXP_2: 1-deoxy-D-xylulose-5-phosphate_synthase | Pyruvate + H+, proton + Glyceraldehyde 3-phosphate + 33.4733 prot_G01171 => 1-Deoxy-D-xylulose_5-phosphate + CO2, carbon dioxide | chloroplast | 2.2.1.7 | ATAre_6_4G22930 | -
HMEPS_h: (E)-4-hydroxy-3-methylbut-2-enyl-diphosphate synthase | H+, proton + 2 Reduced ferredoxin + 2-C-Methyl-D-erythritol 2 4-cyclodiphosphate + 0.44804 prot_standard => H2O, water + 2 Oxidized ferredoxin + [PR0101] 1-Hydroxy-2-methyl-2-butenyl_4-diphosphate | chloroplast | 1.17.7.1 | - | -
R05884: isopentenyl-diphosphate:ferredoxin oxidoreductase | 2 H+, proton + 2 Reduced ferredoxin + [PR0101] 1-Hydroxy-2-methyl-2-butenyl_4-diphosphate + 3.32575 prot_G01028 => H2O, water + [PR0101] Isopentenyl_diphosphate + 2 Oxidized ferredoxin | chloroplast | 1.17.7.4 | ATAre_6_4G41540 | -
R01123_EXP_1: isopentenyl-diphosphate Delta3-Delta2-isomerase | [PR0101] Isopentenyl_diphosphate + 0.000255333 prot_G00821 => Dimethylallyl_diphosphate | chloroplast | 5.3.3.2 | ATAre_6_3G11840 | -
R01123_REV_EXP_1: isopentenyl-diphosphate Delta3-Delta2-isomerase (reversible) | Dimethylallyl_diphosphate + 0.000255333 prot_G00821 => [PR0101] Isopentenyl_diphosphate | chloroplast | 5.3.3.2 | ATAre_6_3G11840 | -
R01123_EXP_2: isopentenyl-diphosphate Delta3-Delta2-isomerase | [PR0101] Isopentenyl_diphosphate + 0.000259457 prot_G01342 => Dimethylallyl_diphosphate | chloroplast | 5.3.3.2 | ATAre_6_5G24100 | -
R01123_REV_EXP_2: isopentenyl-diphosphate Delta3-Delta2-isomerase (reversible) | Dimethylallyl_diphosphate + 0.000259457 prot_G01342 => [PR0101] Isopentenyl_diphosphate | chloroplast | 5.3.3.2 | ATAre_6_5G24100 | -
R08210: dimethylallyl diphosphate:ferredoxin oxidoreductase | 2 H+, proton + 2 Reduced ferredoxin + [PR0101] 1-Hydroxy-2-methyl-2-butenyl_4-diphosphate + 3.32575 prot_G01028 => H2O, water + 2 Oxidized ferredoxin + Dimethylallyl_diphosphate | chloroplast | 1.17.7.4 | ATAre_6_4G41540 | -
MEPCT_h: 2-C-methyl-D-erythritol 4-phosphate cytidylyltransferase | H+, proton + 2-C-Methyl-D-erythritol_4-phosphate + Cytidine triphosphate + 0.310545 prot_G00521 => Diphosphate, Pyrophosphate + 4-Cytidine_5-diphospho-2-C-methyl-D-erythritol | chloroplast | 2.7.7.60 | ATAre_6_2G11400 | -
MEPCT_h_REV: 2-C-methyl-D-erythritol_4-phosphate_cytidylyltransferase (reversible) | Diphosphate, Pyrophosphate + 4-Cytidine_5-diphospho-2-C-methyl-D-erythritol + 0.310545 prot_G00521 => H+, proton + 2-C-Methyl-D-erythritol_4-phosphate + Cytidine triphosphate | chloroplast | 2.7.7.60 | ATAre_6_2G11400 | -
R05637: 2-Phospho-4-(cytidine 5'-diphospho)-2-C-methyl-D-erythritol CMP-lyase (cyclizing) | 2-Phospho-4-cytidine_5-diphospho-2-C-methyl-D-erythritol + 2.29444 prot_G00266 => 2-C-Methyl-D-erythritol 2 4-cyclodiphosphate + Cytidine 5-monophosphate | chloroplast | 4.6.1.12 | ATAre_6_1G56150 | -